A KEGG organism pathway
Organism: Vairimorpha ceranae (Eukaryotes > Fungi > Fungi incertae sedis > Microsporidia)
Derived from the reference map by orthology, which does not show that the pathway is active here.

## Reaction sequence 1
1) beta-D-Glucose 6-phosphate <=> D-Glucono-1,5-lactone 6-phosphate. beta-D-Glucose 6-phosphate + NADP+ <=> D-Glucono-1,5-lactone 6-phosphate + NADPH + H+ (R02736, EC 1.1.1.363, 1.1.1.49). Catalysed by glucose-6-phosphate 1-dehydrogenase: NCER_100052. Alternatively: beta-D-Glucose 6-phosphate + NAD+ <=> D-Glucono-1,5-lactone 6-phosphate + NADH + H+ (R10907, EC 1.1.1.363). Catalysed by glucose-6-phosphate 1-dehydrogenase: NCER_100052.
2) D-Glucono-1,5-lactone 6-phosphate <=> 6-Phospho-D-gluconate. D-Glucono-1,5-lactone 6-phosphate + H2O <=> 6-Phospho-D-gluconate (R02035, EC 3.1.1.31). Catalysed by 6-phosphogluconolactonase: NCER_101901.
3) 6-Phospho-D-gluconate <=> D-Ribulose 5-phosphate. 6-Phospho-D-gluconate + NADP+ <=> D-Ribulose 5-phosphate + CO2 + NADPH + H+ (R01528, EC 1.1.1.44). Catalysed by 6-phosphogluconate dehydrogenase: NCER_101118. Alternatively: 6-Phospho-D-gluconate + NAD+ <=> D-Ribulose 5-phosphate + CO2 + NADH + H+ (R10221, EC 1.1.1.343). Catalysed by 6-phosphogluconate dehydrogenase: NCER_101118.

## Reaction sequence 2 (genes listed for only part of it)
1) beta-D-Glucose 6-phosphate <=> D-Glucono-1,5-lactone 6-phosphate. Reaction R02736 (NCER_100052), as in step 1 of reaction sequence 1. Alternatively: Reaction R10907 (NCER_100052), as in step 1 of reaction sequence 1.
2) D-Glucono-1,5-lactone 6-phosphate <=> 6-Phospho-D-gluconate. Reaction R02035 (NCER_101901), as in step 2 of reaction sequence 1.
3) 6-Phospho-D-gluconate <=> D-Ribulose 5-phosphate. Reaction R01528 (NCER_101118), as in step 3 of reaction sequence 1. Alternatively: Reaction R10221 (NCER_101118), as in step 3 of reaction sequence 1.
4) D-Ribulose 5-phosphate <=> D-Xylulose 5-phosphate (R01529, EC 5.1.3.1). Catalysed by ribulose-phosphate 3-epimerase: NCER_100333.
5) From the product of step 3: D-Ribulose 5-phosphate <=> D-Ribose 5-phosphate. D-Ribose 5-phosphate <=> D-Ribulose 5-phosphate (R01056, EC 5.3.1.6). Catalysed by ribose 5-phosphate isomerase A: NCER_102078.
6) D-Ribose 5-phosphate + D-Xylulose 5-phosphate <=> Sedoheptulose 7-phosphate + D-Glyceraldehyde 3-phosphate. Sedoheptulose 7-phosphate + D-Glyceraldehyde 3-phosphate <=> D-Ribose 5-phosphate + D-Xylulose 5-phosphate (R01641, EC 2.2.1.1). Catalysed by transketolase: NCER_100905.
7) Sedoheptulose 7-phosphate + D-Glyceraldehyde 3-phosphate <=> D-Erythrose 4-phosphate + D-Fructose 6-phosphate. Reaction R08575. No gene is listed for this step.
8) D-Erythrose 4-phosphate + D-Xylulose 5-phosphate <=> D-Fructose 6-phosphate + D-Glyceraldehyde 3-phosphate. D-Fructose 6-phosphate + D-Glyceraldehyde 3-phosphate <=> D-Erythrose 4-phosphate + D-Xylulose 5-phosphate (R01067, EC 2.2.1.1). Catalysed by transketolase: NCER_100905.
9) D-Fructose 6-phosphate <=> alpha-D-Glucose 6-phosphate. alpha-D-Glucose 6-phosphate <=> D-Fructose 6-phosphate (R13199, EC 5.3.1.9). Catalysed by glucose-6-phosphate isomerase: NCER_100921.
10) alpha-D-Glucose 6-phosphate <=> beta-D-Glucose 6-phosphate (R02739, EC 5.3.1.9). Catalysed by glucose-6-phosphate isomerase: NCER_100921.

## Reaction sequence 3 (genes listed for only part of it)
1) CO2 + D-Ribulose 1,5-bisphosphate <=> 3-Phospho-D-glycerate. Reaction R00024. No gene is listed for this step.
2) 3-Phospho-D-glycerate <=> 3-Phospho-D-glyceroyl phosphate. ATP + 3-Phospho-D-glycerate <=> ADP + 3-Phospho-D-glyceroyl phosphate (R01512, EC 2.7.2.3). Catalysed by phosphoglycerate kinase: NCER_101826.
3) 3-Phospho-D-glyceroyl phosphate <=> D-Glyceraldehyde 3-phosphate. D-Glyceraldehyde 3-phosphate + Orthophosphate + NAD+ <=> 3-Phospho-D-glyceroyl phosphate + NADH + H+ (R01061, EC 1.2.1.12). Catalysed by glyceraldehyde 3-phosphate dehydrogenase (phosphorylating): NCER_101501.
4) D-Glyceraldehyde 3-phosphate <=> Glycerone phosphate (R01015, EC 5.3.1.1). Catalysed by triosephosphate isomerase (TIM): NCER_100030.
5) D-Glyceraldehyde 3-phosphate + Glycerone phosphate <=> D-Fructose 1,6-bisphosphate. D-Fructose 1,6-bisphosphate <=> Glycerone phosphate + D-Glyceraldehyde 3-phosphate (R01068, EC 4.1.2.13). Catalysed by fructose-bisphosphate aldolase, class I: NCER_100242.
6) D-Fructose 1,6-bisphosphate <=> D-Fructose 6-phosphate. Reaction R00762. No gene is listed for this step.
7) D-Fructose 6-phosphate + D-Glyceraldehyde 3-phosphate <=> D-Erythrose 4-phosphate + D-Xylulose 5-phosphate. Reaction R01067 (NCER_100905), as in step 8 of reaction sequence 2.
8) D-Erythrose 4-phosphate + Glycerone phosphate <=> Sedoheptulose 1,7-bisphosphate. Sedoheptulose 1,7-bisphosphate <=> Glycerone phosphate + D-Erythrose 4-phosphate (R01829, EC 4.1.2.13). Catalysed by fructose-bisphosphate aldolase, class I: NCER_100242.
9) From the product of step 7: D-Erythrose 4-phosphate + D-Fructose 6-phosphate <=> Sedoheptulose 7-phosphate + D-Glyceraldehyde 3-phosphate. Reaction R08575. No gene is listed for this step.
10) From the product of step 8: Sedoheptulose 1,7-bisphosphate <=> Sedoheptulose 7-phosphate. Reaction R01845. No gene is listed for this step.
11) Sedoheptulose 7-phosphate + D-Glyceraldehyde 3-phosphate <=> D-Ribose 5-phosphate + D-Xylulose 5-phosphate. Reaction R01641 (NCER_100905), as in step 6 of reaction sequence 2.
12) D-Ribose 5-phosphate <=> D-Ribulose 5-phosphate. Reaction R01056 (NCER_102078), as in step 5 of reaction sequence 2.
13) From the product of step 11: D-Xylulose 5-phosphate <=> D-Ribulose 5-phosphate. Reaction R01529 (NCER_100333), as in step 4 of reaction sequence 2.
14) D-Ribulose 5-phosphate <=> D-Ribulose 1,5-bisphosphate. Reaction R01523. No gene is listed for this step.

## Further reactions
* 2-Phospho-D-glycerate <=> Phosphoenolpyruvate. 2-Phospho-D-glycerate <=> Phosphoenolpyruvate + H2O (R00658, EC 4.2.1.11). Catalysed by enolase 1/2/3: NCER_101750.
* Acetate <=> Acetyl-CoA. ATP + Acetate + CoA <=> AMP + Diphosphate + Acetyl-CoA (R00235, EC 6.2.1.1). Catalysed by acetyl-CoA synthetase: NCER_101037, NCER_101275.
* D-Fructose 6-phosphate <=> D-Fructose 1,6-bisphosphate. ATP + D-Fructose 6-phosphate <=> ADP + D-Fructose 1,6-bisphosphate (R00756, EC 2.7.1.11). Catalysed by 6-phosphofructokinase 1: NCER_102427.
* Pyruvate <=> Phosphoenolpyruvate. ATP + Pyruvate <=> ADP + Phosphoenolpyruvate (R00200, EC 2.7.1.40). Catalysed by pyruvate kinase: NCER_100383.
* Pyruvate <=> Acetyl-CoA. Pyruvate + CoA + NAD+ <=> Acetyl-CoA + CO2 + NADH + H+ (R00209, EC 1.2.1.104). Catalysed by pyruvate dehydrogenase E1 component subunit alpha: NCER_100821; pyruvate dehydrogenase E1 component subunit beta: NCER_101862.
* L-Glutamate <=> L-Glutamyl-tRNA(Glu). tRNA(Glu) + L-Glutamate + ATP <=> L-Glutamyl-tRNA(Glu) + Diphosphate + AMP (R05578, EC 6.1.1.17). Catalysed by glutamyl-tRNA synthetase: NCER_102160.
* 2-Phospho-D-glycerate <=> 3-Phospho-D-glycerate (R01518, EC 5.4.2.12). Catalysed by 2,3-bisphosphoglycerate-independent phosphoglycerate mutase: NCER_101226.
* alpha-D-Glucose 6-phosphate <=> beta-D-Fructose 6-phosphate (R02740, EC 5.3.1.9). Catalysed by glucose-6-phosphate isomerase: NCER_100921.
* D-Glucose 1-phosphate <=> UDP-glucose. UTP + D-Glucose 1-phosphate <=> Diphosphate + UDP-glucose (R00289, EC 2.7.7.9). Catalysed by UTP--glucose-1-phosphate uridylyltransferase: NCER_100663.
* D-Fructose 1-phosphate <=> Glycerone phosphate. D-Fructose 1-phosphate <=> Glycerone phosphate + D-Glyceraldehyde (R02568, EC 4.1.2.13). Catalysed by fructose-bisphosphate aldolase, class I: NCER_100242.
* beta-D-Glucose <=> beta-D-Glucose 6-phosphate. ATP + beta-D-Glucose <=> ADP + beta-D-Glucose 6-phosphate (R01600, EC 2.7.1.1). Catalysed by hexokinase: NCER_101108.
* alpha-D-Glucose <=> alpha-D-Glucose 6-phosphate. ATP + alpha-D-Glucose <=> ADP + alpha-D-Glucose 6-phosphate (R01786, EC 2.7.1.1). Catalysed by hexokinase: NCER_101108.

This pathway is Microbial metabolism in diverse environments - Vairimorpha ceranae.
KEGG pathway nce01120
Class: Pathway map

## Modules complete in this genome
* Pentose phosphate pathway, oxidative phase, glucose-6P => ribulose-5P (M00006)
